Acidaminococcus sp. D21 (cgj-tang/MAMBO_MCMC_run): genome-scale metabolic model of Acidaminococcus intestini
File Acidaminococcus_1.xml in the GitHub repository cgj-tang/MAMBO_MCMC_run.

The model has 851 reactions, 856 metabolites and 598 genes. Metabolites by compartment: cytosol 764, extracellular 92.
The model file names no subsystems; reactions are grouped by the subsystem or pathway that their identifiers have in BiGG, VMH, KEGG or MetaCyc, so a group may be only a fragment of its pathway.

Subsystems (reactions, genes):
- Exchange and demand reactions: 92, 0
- Fatty acid synthesis: 62, 7
- Glycerophospholipid metabolism: 52, 5
- Transport, extracellular: 51, 38
- Transport: 51, 59
- Cofactor and Prosthetic Group Biosynthesis: 47, 48
- Cell Envelope Biosynthesis: 41, 25
- Nucleotide Salvage Pathway: 41, 20
- Alternate Carbon Metabolism: 26, 32
- Purine and Pyrimidine Biosynthesis: 21, 25
- Valine, leucine, and isoleucine metabolism: 20, 21
- Arginine and proline metabolism: 17, 20
- Tyrosine, Tryptophan, and Phenylalanine Metabolism: 17, 22
- Glycolysis / Gluconeogenesis: 16, 17
- Lipopolysaccharide Biosynthesis / Recycling: 15, 16
- Peptide metabolism: 15, 3
- Folate Metabolism: 13, 10
- Histidine metabolism: 13, 16
- Pyruvate metabolism: 12, 20
- Cell wall biosynthesis: 12, 4
- Butanoate metabolism: 11, 4
- Membrane Lipid Metabolism: 11, 6
- Nucleotide interconversion: 11, 5
- Reactions with no subsystem: 11, 13
- Threonine and Lysine Metabolism: 10, 11
- Exchange/demand reaction: 9, 106
- Methionine Metabolism: 8, 7
- Pentose phosphate pathway: 8, 7
- Citric Acid Cycle: 7, 7
- Alanine and Aspartate Metabolism: 7, 9
- Glutamate metabolism: 6, 5
- Glyoxylate and dicarboxylate metabolism: 6, 4
- Lysine metabolism: 4, 1
- Purine catabolism: 4, 1
- Glycine, serine, alanine, and threonine metabolism: 4, 6
- Oxidative Phosphorylation: 4, 4
- Fatty acid activation: 4, 2
- Methionine and cysteine metabolism: 4, 5
- Glutathione metabolism: 3, 2
- Nucleotide Metabolism: 3, 3
- Nitrogen metabolism: 3, 2
- Terpenoid backbone biosynthesis: 3, 2
- COA SYNTHESIS: 3, 5
- Lipopolysaccharide biosynthesis: 3, 3
- Anaplerotic Reactions: 3, 3
- Aminosugar metabolism: 3, 4
- TETRAHYDROBIOPTERIN METABOLISM: 3, 1
- Amino Acid Metabolism: 2, 3
- Fatty Acid Degradation: 2, 5
- Cysteine Metabolism: 2, 3
- Phenylalanine, tyrosine and tryptophan biosynthesis: 2, 3
- Respiration: 2, 7
- Biotin metabolism: 2, 1
- Pyrimidine catabolism: 2, 1
- Pyrimidine metabolism: 2, 2
- Riboflavin metabolism: 2, 2
- Purine synthesis: 2, 2
- Methylglyoxal Metabolism: 2, 2
- Pyrimidine synthesis: 2, 1
- Peptidoglycan Metabolism: 2, 2
- Gluconeogenesis: 2, 0
- Glycine and Serine Metabolism: 2, 1
- Pentose and glucuronate interconversions: 2, 3
- Tryptophan metabolism: 2, 2
- Aminobenzoate degradation: 1, 1
- beta-Alanine metabolism: 1, 1
- Energy Production and Conversion: 1, 2
- Lipids: 1, 3
- Thiamine metabolism: 1, 1
- Peptidoglycan biosynthesis: 1, 1
- Vitamin B6 metabolism: 1, 0
- Lysine biosynthesis: 1, 3
- Folate biosynthesis: 1, 1
- Fructose and mannose metabolism: 1, 1
- Teichoic acid biosynthesis: 1, 1
- Galactose metabolism: 1, 2
- Ascorbate and aldarate metabolism: 1, 1
- Alternate Carbon and Nitrogen source, Dipeptide Metabolism: 1, 3
- Amino acids and related molecules: 1, 2
- Phenylalanine metabolism: 1, 3
- Tyrosine metabolism: 1, 1
- Valine, leucine and isoleucine degradation: 1, 2
- Nucleotides and nucleic acids: 1, 1
- NAD Metabolism: 1, 1
- Nicotinate and nicotinamide metabolism: 1, 1
- Purine metabolism: 1, 0
- TCA cycle: 1, 2
- CoA Biosynthesis: 1, 1
- Cofactor and Prosthetic Group Metabolism: 1, 2
- Sulfur metabolism: 1, 1
- Aminosugars metabolism: 1, 3

Biomass reaction biomass0: 0.0078094 acyl carrier protein + 0.092476 Peptidoglycan polymer (n subunits) + 0.50006 L-alanine + 0.0078094 S-Adenosyl-L-methionine + 0.28827 L-argininium(1+) + 0.23468 L-asparagine + 0.23468 L-aspartate(1-) + 40.1701 ATP + 0.0078094 calcium(2+) + 0.0078094 Chloride + 0.0078094 Coenzyme A + 0.0078094 Co2+ + 0.12988 CTP + 0.0078094 Cu2+ + 0.08898 L-cysteine + 0.011747 dATP + 0.011747 dCTP + 0.011747 dGTP + DNA replication + 0.011747 dTTP + 0.0078094 Flavin adenine dinucleotide oxidized + 0.0078094 Fe2+ + 0.0078094 Fe3+ + 0.25601 L-glutamine + 0.25601 L-glutamate(1-) + 0.5958 Glycine + 0.2091 GTP + 34.7965 Water + 0.092623 L-histidine + 0.28255 L-isoleucine + 0.0078094 potassium + 0.43866 L-leucine + 0.33355 L-lysinium(1+) + 0.14934 L-methionine + 0.0078094 magnesium + 0.0078094 Mn2+ + 0.0078094 Nicotinamide adenine dinucleotide + 0.0078094 Nicotinamide adenine dinucleotide phosphate + 0.18056 L-phenylalanine + 0.21543 L-proline + Protein biosynthesis + 0.0078094 Pyridoxal 5'-phosphate + 0.0078094 Riboflavin + RNA transcription + 0.2097 L-serine + 0.0078094 sulfate + 0.24665 L-threonine + 0.055157 L-tryptophan + 0.13425 L-tyrosine + 0.092476 Undecaprenyl diphosphate + 0.14027 UTP + 0.4116 L-valine + 0.0078094 Zinc => 0.092476 Peptidoglycan polymer (n-1 subunits) + 40 ADP + 0.0078094 apoprotein + Produced biomass + 40 proton + 39.9922 hydrogenphosphate + 0.6024 Diphosphate